One subsystem of KBase model GCF_001028625.1, a genome-scale metabolic model of Pelagerythrobacter marensis: 4 reactions and 6 genes.
The model file names no subsystems; reactions are grouped by the subsystem or pathway that their identifiers have in BiGG, VMH, KEGG or MetaCyc, so a group may be only a fragment of its pathway.

1. nitrite transport in via proton symport, reversible
   H+ [extracellular space] + Nitrite [extracellular space] ⇌ H+ [cytosol] + Nitrite [cytosol]
   Genes: AM2010_RS04445

2. iron (II) transport via ABC system
   H2O [cytosol] + ATP [cytosol] + Fe2+ [extracellular space] → ADP [cytosol] + Phosphate [cytosol] + H+ [cytosol] + Fe2+ [cytosol]
   Genes: AM2010_RS09265

3. phosphate-transporting ATPase, EC 3.6.3.27, 3.A.1.7.-, 7.3.2.1
   H2O [cytosol] + ATP [cytosol] + Phosphate [extracellular space] ⇌ ADP [cytosol] + 2 Phosphate [cytosol] + H+ [cytosol]
   Genes: AM2010_RS03980 and AM2010_RS03990 and AM2010_RS12455 and AM2010_RS03985

4. ATP phosphohydrolase (ferric-ion-transporting), EC 3.6.3.30, 7.2.2.e
   H2O [cytosol] + ATP [cytosol] + fe3 [extracellular space] → ADP [cytosol] + Phosphate [cytosol] + H+ [cytosol] + fe3 [cytosol]

Genes: AM2010_RS04445, AM2010_RS09265, AM2010_RS03980, AM2010_RS03990, AM2010_RS12455, AM2010_RS03985

Subsystem: Inorganic Ion Transport and Metabolism